One subsystem of Path2Models BMID000000141311, a genome-scale metabolic model of Treponema pallidum subsp. pallidum (strain SS14): 2 reactions and 1 gene.
The model assigns no subsystems; reactions are grouped by the KEGG pathway of their KEGG reaction, so a group may be only a fragment of its pathway. Arrows are two-way because the pipeline did not curate directions.

reaction | equation | compartment | EC | gene rule | PMID
Biotinyl-5'-AMP:apo-[carboxylase] ligase (AMP-forming) | H(+) + AMP + Holo-[carboxylase] ⇌ biotinyl-5'-AMP + Apo-[carboxylase] | intracellular | 6.3.4.10, 6.3.4.11, 6.3.4.15, 6.3.4.9 | TPASS_0357 | -
biotin:CoA ligase (AMP-forming) | H(+) + ATP + biotin ⇌ diphosphate(3-) + biotinyl-5'-AMP | intracellular | 6.2.1.11, 6.3.4.10, 6.3.4.11, 6.3.4.15, 6.3.4.9 | TPASS_0357 | -

Subsystem: Biotin metabolism